SRR9205921.asm1 (Gibbons-Lab/2021_microbiome_course_data): Glyoxylate and dicarboxylate metabolism
Organism: an organism or community that the file does not name
3 reactions and 3 genes.
The model file names no subsystems; reactions are grouped by the subsystem or pathway that their identifiers have in BiGG, VMH, KEGG or MetaCyc, so a group may be only a fragment of its pathway.

- 4 Hydroxy 2 oxoglutarate ⇌ Glyoxylate + Pyruvate in the cytosol. 2-dehydro-3-deoxy-phosphogluconate aldolase (EC 4.1.3.16, 4.1.3.42), encoded by k141_63_24.
- Glyoxylate + H2O + Nicotinamide adenine dinucleotide → 2 H+ + Nicotinamide adenine dinucleotide - reduced + Oxalate in the cytosol. Glyoxylate oxidase, encoded by k141_15_43.
- (R)-3-Hydroxybutyryl-CoA ⇌ Crotonoyl-CoA + H2O in the cytosol. (3R)-3-Hydroxybutanoyl-CoA hydro-lyase (EC 4.2.1.55), encoded by k141_105_71.

Genes: k141_63_24, k141_15_43, k141_105_71